A KEGG organism pathway
Organism: Enterobacter hormaechei NCTC 9394 (Prokaryotes > Bacteria > Enterobacteria > Enterobacter)
Derived from the reference map by orthology, which does not show that the pathway is active here.

Reaction sequence 1
1. Acetyl-CoA + Oxaloacetate <=> Citrate. Citrate + CoA <=> Acetyl-CoA + H2O + Oxaloacetate (R00351, EC 2.3.3.1). Catalysed by citrate synthase: ENC_20180.
2. Citrate <=> cis-Aconitate. Citrate <=> cis-Aconitate + H2O (R01325, EC 4.2.1.3). Catalysed by aconitate hydratase 2 / 2-methylisocitrate dehydratase: ENC_46340.
3. cis-Aconitate <=> Isocitrate. Isocitrate <=> cis-Aconitate + H2O (R01900, EC 4.2.1.3). Catalysed by aconitate hydratase 2 / 2-methylisocitrate dehydratase: ENC_46340.
4. Isocitrate => Glyoxylate. Isocitrate <=> Succinate + Glyoxylate (R00479, EC 4.1.3.1). Catalysed by isocitrate/methylisocitrate lyase: ENC_04450.
5. Acetyl-CoA + Glyoxylate <=> (S)-Malate. (S)-Malate + CoA <=> Acetyl-CoA + H2O + Glyoxylate (R00472, EC 2.3.3.9). Catalysed by malate synthase: ENC_04440.
6. (S)-Malate <=> Oxaloacetate. (S)-Malate + NAD+ <=> Oxaloacetate + NADH + H+ (R00342, EC 1.1.1.37). Catalysed by malate dehydrogenase: ENC_34800.

Further reactions
* Acetyl-CoA => Acetoacetyl-CoA. 2 Acetyl-CoA <=> CoA + Acetoacetyl-CoA (R00238, EC 2.3.1.9). Catalysed by acetyl-CoA C-acetyltransferase: ENC_30930.
* 2-Phosphoglycolate => Glycolate. 2-Phosphoglycolate + H2O <=> Glycolate + Orthophosphate (R01334, EC 3.1.3.18). Catalysed by phosphoglycolate phosphatase: ENC_25820.
* Hydrogen peroxide => Oxygen. 2 Hydrogen peroxide <=> Oxygen + 2 H2O (R00009, EC 1.11.1.6). Catalysed by catalase: ENC_14320.
* Glyoxylate + L-Glutamate => 2-Oxoglutarate + Glycine. Glycine + 2-Oxoglutarate <=> Glyoxylate + L-Glutamate (R00372, EC 2.6.1.-). Catalysed by 2-aminoadipate transaminase: ENC_29050.
* Glyoxylate => Glycine. L-Alanine + Glyoxylate <=> Pyruvate + Glycine (R00369, EC 2.6.1.-). Catalysed by 2-aminoadipate transaminase: ENC_29050.
* Glycine => L-Serine. 5,10-Methylenetetrahydrofolate + Glycine + H2O <=> Tetrahydrofolate + L-Serine (R00945, EC 2.1.2.1). Catalysed by glycine hydroxymethyltransferase: ENC_37150.
* Hydroxypyruvate => D-Glycerate. D-Glycerate + NAD+ <=> Hydroxypyruvate + NADH + H+ (R01388, EC 1.1.1.81). Catalysed by glyoxylate/hydroxypyruvate/2-ketogluconate reductase: ENC_01640; glyoxylate/hydroxypyruvate reductase: ENC_16040.
* Hydroxypyruvate => D-Glycerate. D-Glycerate + NADP+ <=> Hydroxypyruvate + NADPH + H+ (R01392, EC 1.1.1.79, 1.1.1.81). Catalysed by glyoxylate/hydroxypyruvate/2-ketogluconate reductase: ENC_01640; glyoxylate/hydroxypyruvate reductase: ENC_16040.
* Glycine => Ammonia. Glycine + Tetrahydrofolate + NAD+ <=> 5,10-Methylenetetrahydrofolate + Ammonia + CO2 + NADH + H+ (R01221, EC 1.4.1.27). Catalysed by glycine cleavage system P protein (glycine dehydrogenase): ENC_31430; dihydrolipoyl dehydrogenase: ENC_46290; glycine cleavage system T protein (aminomethyltransferase): ENC_31450; glycine cleavage system H protein: ENC_31440.
* Formate <=> CO2. Formate + NAD+ <=> H+ + CO2 + NADH (R00519, EC 1.17.1.9). Catalysed by formate dehydrogenase major subunit: ENC_00430, ENC_00440; formate dehydrogenase iron-sulfur subunit: ENC_00420; formate dehydrogenase subunit gamma: ENC_00410.
* Glycolaldehyde <=> Glycolate. Glycolaldehyde + NAD+ + H2O <=> Glycolate + NADH + H+ (R01333, EC 1.2.1.21). Catalysed by lactaldehyde dehydrogenase / glycolaldehyde dehydrogenase: ENC_11350.
* Glycolate <=> Glyoxylate. Glycolate + NADP+ <=> Glyoxylate + NADPH + H+ (R00465, EC 1.1.1.79). Catalysed by glyoxylate/hydroxypyruvate/2-ketogluconate reductase: ENC_01640; glyoxylate/hydroxypyruvate reductase: ENC_16040.
* L-Glutamate => L-Glutamine. ATP + L-Glutamate + Ammonia <=> ADP + Orthophosphate + L-Glutamine (R00253, EC 6.3.1.2). Catalysed by glutamine synthetase: ENC_00220.
* D-Glycerate <=> 2-Hydroxy-3-oxopropanoate. D-Glycerate + NAD+ <=> 2-Hydroxy-3-oxopropanoate + NADH + H+ (R01745, EC 1.1.1.60). Catalysed by 2-hydroxy-3-oxopropionate reductase: ENC_33710.
* D-Glycerate <=> 2-Hydroxy-3-oxopropanoate. D-Glycerate + NADP+ <=> 2-Hydroxy-3-oxopropanoate + NADPH + H+ (R01747, EC 1.1.1.60). Catalysed by 2-hydroxy-3-oxopropionate reductase: ENC_33710.
* D-Glycerate => 2-Phospho-D-glycerate. D-Glycerate + ATP <=> 2-Phospho-D-glycerate + ADP (R08572, EC 2.7.1.165). Catalysed by glycerate 2-kinase: ENC_33700.
* Acetate => Acetyl-CoA. ATP + Acetate + CoA <=> AMP + Diphosphate + Acetyl-CoA (R00235, EC 6.2.1.1). Catalysed by acetyl-CoA synthetase: ENC_05050.
* 4-Hydroxy-2-oxoglutarate <=> Pyruvate + Glyoxylate (R00470, EC 4.1.3.42). Catalysed by 2-dehydro-3-deoxyphosphogluconate aldolase / (4S)-4-hydroxy-2-oxoglutarate aldolase: ENC_06450.
* N-Formylderivatives => Formate. 10-Formyltetrahydrofolate + H2O <=> Formate + Tetrahydrofolate (R00944, EC 3.5.1.10). Catalysed by formyltetrahydrofolate deformylase: ENC_07900.

This pathway is Glyoxylate and dicarboxylate metabolism - Enterobacter hormaechei NCTC 9394.
KEGG pathway eclo00630
Class: Metabolism > Carbohydrate metabolism

Modules complete in this genome
* Glyoxylate cycle (M00012)
* Glycine cleavage system (M00621)
